Path2Models BMID000000141538: Pentose and glucuronate interconversions
Organism: Marinobacter aquaeolei (strain ATCC 700491 / DSM 11845 / VT8)
4 reactions and 9 genes.
The model assigns no subsystems; reactions are grouped by the KEGG pathway of their KEGG reaction, so a group may be only a fragment of its pathway. Arrows are two-way because the pipeline did not curate directions.

1. D-Ribulose-5-phosphate 3-epimerase (MNXR4653_i), EC 5.1.3.1
   D-xylulose 5-phosphate(2-) ⇌ D-ribulose 5-phosphate(2-)  (intracellular)
   Genes: Maqu_3515 or MetaCyc_GHYZ_3577_MONOMER

2. UTP:alpha-D-glucose-1-phosphate uridylyltransferase (MNXR37123_i), EC 2.7.7.9
   H(+) + diphosphate(3-) + UDP-D-glucose(2-) ⇌ H(+) + UTP (3-) + alpha-D-glucose 1-phosphate(2-)  (intracellular)
   Genes: Maqu_1672 or MetaCyc_GHYZ_1705_MONOMER

3. UDP-glucose:NAD+ 6-oxidoreductase (MNXR24865_i), EC 1.1.1.22
   H2O + UDP-D-glucose(2-) + 2 NAD(+) ⇌ 3 H(+) + 2 NADH(2-) + UDP-alpha-D-glucuronate(3-)  (intracellular)
   Genes: Maqu_1710 or MetaCyc_GHYZ_1746_MONOMER

4. 2,5-dioxopentanoate:NADP+ 5-oxidoreductase (MNXR5727_i), EC 1.2.1.-, 1.2.1.26, 1.2.1.3
   H2O + NADP(+) + 2,5-dioxopentanoate ⇌ 2 H(+) + 2-oxoglutarate + NADPH  (intracellular)
   Genes: Maqu_0438 or Maqu_0607 or Maqu_3410

Genes: Maqu_3515, MetaCyc_GHYZ_3577_MONOMER, Maqu_1672, MetaCyc_GHYZ_1705_MONOMER, Maqu_1710, MetaCyc_GHYZ_1746_MONOMER, Maqu_0438, Maqu_0607, Maqu_3410